5-aminoimidazole ribonucleotide biosynthesis I in an organism or community that the file does not name
Subsystem of output_orthofinder_from_ec042 (PaulineGHG/aucomana), a genome-scale metabolic model of an organism or community that the file does not name. It holds 5 reactions and 5 genes.

1. phosphoribosylglycineamide synthetase (GLYRIBONUCSYN-RXN)
   glycine + 5-phospho-β-D-ribosylamine + ATP -> H+ + ADP + phosphate + N1-(5-phospho-β-D-ribosyl)glycinamide  (cytosol)
   Genes: c4963

2. phosphoribosylglycinamide formyltransferase 1 (GART-RXN)
   an N10-formyltetrahydrofolate + N1-(5-phospho-β-D-ribosyl)glycinamide <-> a tetrahydrofolate + N2-formyl-N1-(5-phospho-β-D-ribosyl)glycinamide + H+  (cytosol)
   Genes: c3018

3. Phosphoribosylformylglycinamidine synthase (FGAMSYN-RXN)
   ATP + L-glutamine + N2-formyl-N1-(5-phospho-β-D-ribosyl)glycinamide + H2O -> H+ + L-glutamate + ADP + phosphate + 2-(formamido)-N1-(5-phospho-β-D-ribosyl)acetamidine  (cytosol)
   Genes: c3080

4. phosphoribosylaminoimidazole synthetase (AIRS-RXN)
   ATP + 2-(formamido)-N1-(5-phospho-β-D-ribosyl)acetamidine -> H+ + ADP + phosphate + 5-amino-1-(5-phospho-β-D-ribosyl)imidazole  (cytosol)
   Genes: c3017

5. amidophosphoribosyltransferase (PRPPAMIDOTRANS-RXN)
   5-phospho-β-D-ribosylamine + L-glutamate + diphosphate <-> 5-phospho-α-D-ribose 1-diphosphate + L-glutamine + H2O  (cytosol)
   Genes: c2856

Genes: c3017, c3080, c3018, c4963, c2856